salicortin biosynthesis in an organism or community that the file does not name
Subsystem of C_acetobutylicum (DriesClose/Validation-PaRMMoSaHN), a genome-scale metabolic model of an organism or community that the file does not name. It holds 3 reactions and 4 genes.

1. cyclohexanol:NAD+ oxidoreductase, EC 1.1.1.245
   H+ + NADH + Cyclohexanone ⇌ NAD + Hexalin  (cytosol)
   Genes: BCPNCO_18240

2. Phenylethylalcohol:NAD+ oxidoreductase, EC 1.1.1.1
   NAD + 2-phenylethanol ⇌ H+ + NADH + alpha-Tolualdehyde  (cytosol)
   Genes: BCPNCO_17245 or BCPNCO_19285 or BCPNCO_19935

3. 4-Hydroxyphenylethanol:NAD+ oxidoreductase, EC 1.1.1.1
   NAD + Tyrosol ⇌ H+ + NADH + 4-Hydroxyphenylacetaldehyde  (cytosol)
   Genes: BCPNCO_17245 or BCPNCO_19285 or BCPNCO_19935

Genes: BCPNCO_18240, BCPNCO_17245, BCPNCO_19285, BCPNCO_19935